Urea cycle in Salmonella enterica subsp enterica serovar Montevideo str 531954
Subsystem of AGORA2 Salmonella enterica subsp enterica serovar Montevideo str 531954, a genome-scale metabolic model of Salmonella enterica subsp enterica serovar Montevideo str 531954, version 2.01. It holds 8 reactions and 20 genes.

1. N-acetylglutamate synthase (ACGS), EC 2.3.1.1
   Acetyl-CoA + L-glutamate → N-acetyl-L-glutamate(2-) + Coenzyme A + proton  (cytosol)
   Genes: 745022.3.4022_1.peg

2. Acetylornithine deacetylase, reversible (ACODAr), EC 3.5.1.14, 3.5.1.16
   N(2)-acetyl-L-ornithine + Water ⇌ Acetate + Ornithine  (cytosol)
   Genes: 745022.3.2266_10.peg or 745022.3.294_8.peg or 745022.3.3828_14.peg

3. Glycine Amidinotransferase, Cytosolic (GLYAMDTRc), EC 2.1.4.1
   L-arginine + Glycine ⇌ guanidinoacetic acid + Ornithine  (cytosol)
   Genes: WP_000130179.1 or SEEM954_RS39325 or SEEM954_RS21980 or SEEM954_RS26305

4. ornithine carbamoyltransferase (OCBT), EC 2.1.3.3
   Carbamoyl phosphate + Ornithine ⇌ L-citrulline + proton + hydrogenphosphate  (cytosol)
   Genes: 745022.3.1245_21.peg or 745022.3.1250_21.peg

5. Ornithine Decarboxylase (ORNDC), EC 4.1.1.17
   proton + Ornithine → Carbon dioxide + Putrescine  (cytosol)
   Genes: (SEEM954_RS41745 or WP_000839742.1 or WP_001292402.1 or SEEM954_RS30350) or (WP_000056588.1 or SEEM954_RS41265 or SEEM954_RS38730 or WP_000132306.1)

6. Spermidine Synthase (SPMS), EC 2.5.1.16
   S-Adenosylmethioninamine + Putrescine → 5-Methylthioadenosine + proton + Spermidine  (cytosol)
   Genes: SEEM954_RS36050

7. N-acetyl-g-glutamyl-phosphate reductase (AGPR), EC 1.2.1.38
   2-acetamido-5-oxopentanoate + Nicotinamide adenine dinucleotide phosphate + hydrogenphosphate ⇌ N-acetyl-L-gamma-glutamyl phosphate(3-) + proton + Nicotinamide adenine dinucleotide phosphate - reduced  (cytosol)
   Genes: 745022.3.908.peg

8. L-Glutamate 5-Semialdehyde Dehydratase (Spontaneous) (G5SADs)
   L-Glutamate 5-semialdehyde → 1-Pyrroline-5-carboxylate + Water + proton  (cytosol)